ala_ana (SBRG/MetPath): Alanine and Aspartate Metabolism
Organism: Escherichia coli str. K-12 substr. MG1655
9 reactions and 12 genes.

1. Alanine racemase, EC 5.1.1.1
   L-Alanine <-> D-Alanine  (cytosol)
   Genes: dadX or alr

2. D-Amino acid dehydrogenase, EC 1.4.99.1
   D-Alanine + FAD + H2O -> FADH2 + Ammonium + Pyruvate  (cytosol)
   Genes: dadA

3. L-alanine transaminase, EC 2.6.1.2
   2-Oxoglutarate + L-Alanine <-> L-Glutamate + Pyruvate  (cytosol)
   Genes: alaA or alaC

4. Aspartate transaminase, EC 2.6.1.1
   2-Oxoglutarate + L-Aspartate <-> L-Glutamate + Oxaloacetate  (cytosol)
   Genes: aspC

5. L-asparaginase, EC 3.5.1.1, 3.5.1.38, 3.5.5.4
   L-Asparagine + H2O -> L-Aspartate + Ammonium  (periplasm)
   Genes: ansB

6. L-asparaginase, EC 3.5.1.1, 3.5.1.38, 3.5.5.4
   L-Asparagine + H2O -> L-Aspartate + Ammonium  (cytosol)
   Genes: ansA or iaaA

7. Asparagine synthase (glutamine-hydrolysing), EC 6.3.5.4
   L-Aspartate + ATP + L-Glutamine + H2O -> AMP + L-Asparagine + L-Glutamate + H+ + Diphosphate  (cytosol)
   Genes: asnB

8. Asparagine synthetase, EC 6.3.1.1, 6.3.5.4
   L-Aspartate + ATP + Ammonium -> AMP + L-Asparagine + H+ + Diphosphate  (cytosol)
   Genes: asnA

9. L-aspartase, EC 4.3.1.1
   L-Aspartate -> Fumarate + Ammonium  (cytosol)
   Genes: aspA

Genes: dadX, alr, alaA, alaC, ansA, iaaA, ansB, asnB, asnA, aspA, aspC, dadA